Riboflavin metabolism in Gallionella capsiferriformans (strain ES-2)
Subsystem of Path2Models BMID000000141931, a genome-scale metabolic model of Gallionella capsiferriformans (strain ES-2). It holds 11 reactions and 13 genes.
The model assigns no subsystems; reactions are grouped by the KEGG pathway of their KEGG reaction, so a group may be only a fragment of its pathway. Arrows are two-way because the pipeline did not curate directions.

reaction | equation | compartment | EC | gene rule | PMID
MNXR55426_i: ATP:FMN adenylyltransferase | H(+) + ATP + flavin mononucleotide <=> diphosphate(3-) + FAD | intracellular | 2.7.7.2 | Galf_2053 or MetaCyc_GHXI_2107_MONOMER | -
MNXR2835_i: GTP 7,8-8,9-dihydrolase (diphosphate-forming) | 3 H2O + GTP <=> 2 H(+) + diphosphate(3-) + formate + 2,5-diamino-4-hydroxy-6-(5-phosphonatoribosylamino)pyrimidine(3-) | intracellular | 3.5.4.25 | Galf_2344 or MetaCyc_GHXI_2401_MONOMER | -
MNXR1583_i: 2,5-Diamino-6-hydroxy-4-(5-phosphoribosylamino)-pyrimidine 2-aminohydrolase | H(+) + H2O + 2,5-diamino-4-hydroxy-6-(5-phosphonatoribosylamino)pyrimidine(3-) <=> NH4(+) + 5-amino-6-(5-phospho-D-ribosylamino)uracil | intracellular | 3.5.4.26 | Galf_2346 or MetaCyc_GHXI_2403_MONOMER | -
MNXR745_i: 5-amino-6-(5-phosphoribitylamino)uracil:NADP+ 1'-oxidoreductase | H(+) + 5-amino-6-(5-phospho-D-ribosylamino)uracil + NADPH <=> 5-amino-6-(5-phospho-D-ribitylamino)uracil + NADP(+) | intracellular | 1.1.1.193 | Galf_2346 or MetaCyc_GHXI_2403_MONOMER | -
MNXR4352_i: R07280 | 5-amino-6-(D-ribitylamino)uracil + phosphate <=> 5-amino-6-(5-phospho-D-ribitylamino)uracil + H2O | intracellular | 3.1.3.- | - | -
MNXR55201_i: D-ribulose 5-phosphate formate-lyase (L-3,4-dihydroxybutan-2-one 4-phosphate-forming) | H(+) + 1-deoxy-L-glycero-tetrulose 4-phosphate + formate <=> D-ribulose 5-phosphate(2-) | intracellular | 4.1.99.12 | Galf_2344 or MetaCyc_GHXI_2401_MONOMER | -
MNXR55877_i: ATP:riboflavin 5'-phosphotransferase | H(+) + flavin mononucleotide + ADP <=> riboflavin + ATP | intracellular | 2.7.1.26 | Galf_2053 or MetaCyc_GHXI_2107_MONOMER | -
MNXR4584_i: 6,7-Dimethyl-8-(1-D-ribityl)lumazine:6,7-dimethyl-8-(1-D-ribityl)lumazine 2,3-butanediyltransferase | H(+) + riboflavin + 5-amino-6-(D-ribitylamino)uracil <=> H(+) + 2 6,7-dimethyl-8-(1-D-ribityl)lumazine | intracellular | 2.5.1.9 | Galf_2345 or MetaCyc_GHXI_2402_MONOMER | -
MNXR55878_i: 5-amino-6-(D-ribitylamino)uracil butanedionetransferase | H(+) + 6,7-dimethyl-8-(1-D-ribityl)lumazine + 2 H2O + phosphate <=> H(+) + 1-deoxy-L-glycero-tetrulose 4-phosphate + 5-amino-6-(D-ribitylamino)uracil | intracellular | 2.5.1.78, 2.5.1.9 | Galf_2343 or MetaCyc_GHXI_2400_MONOMER | -
MNXR57281_i: CTP:riboflavin 5'-phosphotransferase | H(+) + CDP + flavin mononucleotide <=> riboflavin + CTP(3-) | intracellular | 2.7.1.161 | Galf_2053 | -
MNXR55427_i: FMNH2:NAD+ oxidoreductase | 2 H(+) + NADH(2-) + flavin mononucleotide <=> FMNH2 + NAD(+) | intracellular | 1.5.1.-, 1.5.1.29, 1.5.1.39, 1.5.1.41, 1.5.1.42 | MetaCyc_GHXI_91_MONOMER or MetaCyc_GHXI_1423_MONOMER or MetaCyc_GHXI_1527_MONOMER | -